A KEGG organism pathway
Organism: Arcobacter sp. L (Prokaryotes > Bacteria > Campylobacterota > Arcobacter)
The steps and any description are KEGG's general ones. This genome's genes are matched to them by orthology.

[Reaction sequence 1]
Step 1: Acetyl-[acyl-carrier protein] + Malonyl-[acyl-carrier protein] => Acetoacetyl-[acp]. Acetyl-[acyl-carrier protein] + Malonyl-[acyl-carrier protein] <=> Acetoacetyl-[acp] + CO2 + Acyl-carrier protein (R04355, EC 2.3.1.179). Catalysed by 3-oxoacyl-[acyl-carrier-protein] synthase II: ABLL_2538.
Step 2: Acetoacetyl-[acp] => (3R)-3-Hydroxybutanoyl-[acyl-carrier protein]. (3R)-3-Hydroxybutanoyl-[acyl-carrier protein] + NADP+ <=> Acetoacetyl-[acp] + NADPH + H+ (R04533, EC 1.1.1.100). Catalysed by 3-oxoacyl-[acyl-carrier protein] reductase: ABLL_2536.
Step 3: (3R)-3-Hydroxybutanoyl-[acyl-carrier protein] => But-2-enoyl-[acyl-carrier protein]. (3R)-3-Hydroxybutanoyl-[acyl-carrier protein] <=> But-2-enoyl-[acyl-carrier protein] + H2O (R04428, EC 4.2.1.59). Catalysed by 3-hydroxyacyl-[acyl-carrier-protein] dehydratase: ABLL_2729.
Step 4: But-2-enoyl-[acyl-carrier protein] => Butyryl-[acp]. Butyryl-[acp] + NAD+ <=> But-2-enoyl-[acyl-carrier protein] + NADH + H+ (R04429, EC 1.3.1.9). Catalysed by enoyl-[acyl-carrier protein] reductase I: ABLL_2606. Alternatively: Butyryl-[acp] + NADP+ <=> But-2-enoyl-[acyl-carrier protein] + NADPH + H+ (R04430, EC 1.3.1.10). Catalysed by enoyl-[acyl-carrier protein] reductase I: ABLL_2606.
Step 5: Butyryl-[acp] + Malonyl-[acyl-carrier protein] => 3-Oxohexanoyl-[acp]. Butyryl-[acp] + Malonyl-[acyl-carrier protein] <=> 3-Oxohexanoyl-[acp] + CO2 + Acyl-carrier protein (R04952, EC 2.3.1.179). Catalysed by 3-oxoacyl-[acyl-carrier-protein] synthase II: ABLL_2538.
Step 6: 3-Oxohexanoyl-[acp] => (3R)-3-Hydroxyhexanoyl-[acyl-carrier protein]. (3R)-3-Hydroxyhexanoyl-[acyl-carrier protein] + NADP+ <=> 3-Oxohexanoyl-[acp] + NADPH + H+ (R04953, EC 1.1.1.100). Catalysed by 3-oxoacyl-[acyl-carrier protein] reductase: ABLL_2536.
Step 7: (3R)-3-Hydroxyhexanoyl-[acyl-carrier protein] => trans-Hex-2-enoyl-[acp]. (3R)-3-Hydroxyhexanoyl-[acyl-carrier protein] <=> trans-Hex-2-enoyl-[acp] + H2O (R04954, EC 4.2.1.59). Catalysed by 3-hydroxyacyl-[acyl-carrier-protein] dehydratase: ABLL_2729.
Step 8: trans-Hex-2-enoyl-[acp] => Hexanoyl-[acp]. Hexanoyl-[acp] + NAD+ <=> trans-Hex-2-enoyl-[acp] + NADH + H+ (R04955, EC 1.3.1.9). Catalysed by enoyl-[acyl-carrier protein] reductase I: ABLL_2606. Alternatively: Hexanoyl-[acp] + NADP+ <=> trans-Hex-2-enoyl-[acp] + NADPH + H+ (R04956, EC 1.3.1.10). Catalysed by enoyl-[acyl-carrier protein] reductase I: ABLL_2606.
Step 9: Hexanoyl-[acp] + Malonyl-[acyl-carrier protein] => 3-Oxooctanoyl-[acp]. Hexanoyl-[acp] + Malonyl-[acyl-carrier protein] <=> 3-Oxooctanoyl-[acp] + CO2 + Acyl-carrier protein (R04957, EC 2.3.1.179). Catalysed by 3-oxoacyl-[acyl-carrier-protein] synthase II: ABLL_2538.
Step 10: 3-Oxooctanoyl-[acp] => (3R)-3-Hydroxyoctanoyl-[acyl-carrier protein]. (3R)-3-Hydroxyoctanoyl-[acyl-carrier protein] + NADP+ <=> 3-Oxooctanoyl-[acp] + NADPH + H+ (R04536, EC 1.1.1.100). Catalysed by 3-oxoacyl-[acyl-carrier protein] reductase: ABLL_2536.
Step 11: (3R)-3-Hydroxyoctanoyl-[acyl-carrier protein] => trans-Oct-2-enoyl-[acp]. (3R)-3-Hydroxyoctanoyl-[acyl-carrier protein] <=> trans-Oct-2-enoyl-[acp] + H2O (R04537, EC 4.2.1.59). Catalysed by 3-hydroxyacyl-[acyl-carrier-protein] dehydratase: ABLL_2729.
Step 12: trans-Oct-2-enoyl-[acp] => Octanoyl-[acp]. Octanoyl-[acp] + NAD+ <=> trans-Oct-2-enoyl-[acp] + NADH + H+ (R04958, EC 1.3.1.9). Catalysed by enoyl-[acyl-carrier protein] reductase I: ABLL_2606. Alternatively: Octanoyl-[acp] + NADP+ <=> trans-Oct-2-enoyl-[acp] + NADPH + H+ (R04959, EC 1.3.1.10). Catalysed by enoyl-[acyl-carrier protein] reductase I: ABLL_2606.
Step 13: Octanoyl-[acp] + Malonyl-[acyl-carrier protein] => 3-Oxodecanoyl-[acp]. Octanoyl-[acp] + Malonyl-[acyl-carrier protein] <=> 3-Oxodecanoyl-[acp] + CO2 + Acyl-carrier protein (R04960, EC 2.3.1.179). Catalysed by 3-oxoacyl-[acyl-carrier-protein] synthase II: ABLL_2538.
Step 14: 3-Oxodecanoyl-[acp] => (3R)-3-Hydroxydecanoyl-[acyl-carrier protein]. (3R)-3-Hydroxydecanoyl-[acyl-carrier protein] + NADP+ <=> 3-Oxodecanoyl-[acp] + NADPH (R04534, EC 1.1.1.100). Catalysed by 3-oxoacyl-[acyl-carrier protein] reductase: ABLL_2536.
Step 15: (3R)-3-Hydroxydecanoyl-[acyl-carrier protein] => trans-Dec-2-enoyl-[acp]. (3R)-3-Hydroxydecanoyl-[acyl-carrier protein] <=> trans-Dec-2-enoyl-[acp] + H2O (R04535, EC 4.2.1.59). Catalysed by 3-hydroxyacyl-[acyl-carrier-protein] dehydratase: ABLL_2729.
Step 16: trans-Dec-2-enoyl-[acp] => Decanoyl-[acp]. Decanoyl-[acp] + NAD+ <=> trans-Dec-2-enoyl-[acp] + NADH + H+ (R04961, EC 1.3.1.9). Catalysed by enoyl-[acyl-carrier protein] reductase I: ABLL_2606. Alternatively: Decanoyl-[acp] + NADP+ <=> trans-Dec-2-enoyl-[acp] + NADPH + H+ (R04962, EC 1.3.1.10). Catalysed by enoyl-[acyl-carrier protein] reductase I: ABLL_2606.
Step 17: Decanoyl-[acp] + Malonyl-[acyl-carrier protein] => 3-Oxododecanoyl-[acp]. Decanoyl-[acp] + Malonyl-[acyl-carrier protein] <=> 3-Oxododecanoyl-[acp] + CO2 + Acyl-carrier protein (R04963, EC 2.3.1.179). Catalysed by 3-oxoacyl-[acyl-carrier-protein] synthase II: ABLL_2538.
Step 18: 3-Oxododecanoyl-[acp] => (3R)-3-Hydroxydodecanoyl-[acyl-carrier protein]. (3R)-3-Hydroxydodecanoyl-[acyl-carrier protein] + NADP+ <=> 3-Oxododecanoyl-[acp] + NADPH + H+ (R04964, EC 1.1.1.100). Catalysed by 3-oxoacyl-[acyl-carrier protein] reductase: ABLL_2536.
Step 19: (3R)-3-Hydroxydodecanoyl-[acyl-carrier protein] => trans-Dodec-2-enoyl-[acp]. (3R)-3-Hydroxydodecanoyl-[acyl-carrier protein] <=> trans-Dodec-2-enoyl-[acp] + H2O (R04965, EC 4.2.1.59). Catalysed by 3-hydroxyacyl-[acyl-carrier-protein] dehydratase: ABLL_2729.
Step 20: trans-Dodec-2-enoyl-[acp] => Dodecanoyl-[acyl-carrier protein]. Dodecanoyl-[acyl-carrier protein] + NAD+ <=> trans-Dodec-2-enoyl-[acp] + NADH + H+ (R04724, EC 1.3.1.9). Catalysed by enoyl-[acyl-carrier protein] reductase I: ABLL_2606. Alternatively: Dodecanoyl-[acyl-carrier protein] + NADP+ <=> trans-Dodec-2-enoyl-[acp] + NADPH + H+ (R04725, EC 1.3.1.10). Catalysed by enoyl-[acyl-carrier protein] reductase I: ABLL_2606.
Step 21: Dodecanoyl-[acyl-carrier protein] + Malonyl-[acyl-carrier protein] => 3-Oxotetradecanoyl-[acp]. Dodecanoyl-[acyl-carrier protein] + Malonyl-[acyl-carrier protein] <=> 3-Oxotetradecanoyl-[acp] + CO2 + Acyl-carrier protein (R04726, EC 2.3.1.179). Catalysed by 3-oxoacyl-[acyl-carrier-protein] synthase II: ABLL_2538.
Step 22: 3-Oxotetradecanoyl-[acp] => (3R)-3-Hydroxytetradecanoyl-[acyl-carrier protein]. (3R)-3-Hydroxytetradecanoyl-[acyl-carrier protein] + NADP+ <=> 3-Oxotetradecanoyl-[acp] + NADPH + H+ (R04566, EC 1.1.1.100). Catalysed by 3-oxoacyl-[acyl-carrier protein] reductase: ABLL_2536.
Step 23: (3R)-3-Hydroxytetradecanoyl-[acyl-carrier protein] => trans-Tetradec-2-enoyl-[acp]. (3R)-3-Hydroxytetradecanoyl-[acyl-carrier protein] <=> trans-Tetradec-2-enoyl-[acp] + H2O (R04568, EC 4.2.1.59). Catalysed by 3-hydroxyacyl-[acyl-carrier-protein] dehydratase: ABLL_2729.
Step 24: trans-Tetradec-2-enoyl-[acp] => Tetradecanoyl-[acp]. Tetradecanoyl-[acp] + NAD+ <=> trans-Tetradec-2-enoyl-[acp] + NADH + H+ (R04966, EC 1.3.1.9). Catalysed by enoyl-[acyl-carrier protein] reductase I: ABLL_2606. Alternatively: Tetradecanoyl-[acp] + NADP+ <=> trans-Tetradec-2-enoyl-[acp] + NADPH + H+ (R04967, EC 1.3.1.10). Catalysed by enoyl-[acyl-carrier protein] reductase I: ABLL_2606.
Step 25: Tetradecanoyl-[acp] + Malonyl-[acyl-carrier protein] => 3-Oxohexadecanoyl-[acp]. Tetradecanoyl-[acp] + Malonyl-[acyl-carrier protein] <=> 3-Oxohexadecanoyl-[acp] + CO2 + Acyl-carrier protein (R04968, EC 2.3.1.179). Catalysed by 3-oxoacyl-[acyl-carrier-protein] synthase II: ABLL_2538.
Step 26: 3-Oxohexadecanoyl-[acp] => (3R)-3-Hydroxypalmitoyl-[acyl-carrier protein]. (3R)-3-Hydroxypalmitoyl-[acyl-carrier protein] + NADP+ <=> 3-Oxohexadecanoyl-[acp] + NADPH + H+ (R04543, EC 1.1.1.100). Catalysed by 3-oxoacyl-[acyl-carrier protein] reductase: ABLL_2536.
Step 27: (3R)-3-Hydroxypalmitoyl-[acyl-carrier protein] => trans-Hexadec-2-enoyl-[acp]. (3R)-3-Hydroxypalmitoyl-[acyl-carrier protein] <=> trans-Hexadec-2-enoyl-[acp] + H2O (R04544, EC 4.2.1.59). Catalysed by 3-hydroxyacyl-[acyl-carrier-protein] dehydratase: ABLL_2729.
Step 28: trans-Hexadec-2-enoyl-[acp] => Hexadecanoyl-[acp]. Hexadecanoyl-[acp] + NAD+ <=> trans-Hexadec-2-enoyl-[acp] + NADH + H+ (R04969, EC 1.3.1.9). Catalysed by enoyl-[acyl-carrier protein] reductase I: ABLL_2606. Alternatively: Hexadecanoyl-[acp] + NADP+ <=> trans-Hexadec-2-enoyl-[acp] + NADPH + H+ (R04970, EC 1.3.1.10). Catalysed by enoyl-[acyl-carrier protein] reductase I: ABLL_2606.

[Reaction sequence 2 (genes listed for only part of it)]
Step 1: Palmitoyl-CoA => trans-Hexadec-2-enoyl-CoA. Palmitoyl-CoA + FAD <=> trans-Hexadec-2-enoyl-CoA + FADH2 (R01279, EC 1.3.99.-). Catalysed by acyl-CoA dehydrogenase: ABLL_1923.
Step 2: trans-Hexadec-2-enoyl-CoA <=> (S)-3-Hydroxyhexadecanoyl-CoA. (S)-3-Hydroxyhexadecanoyl-CoA <=> trans-Hexadec-2-enoyl-CoA + H2O (R04738, EC 4.2.1.17). Catalysed by 3-hydroxyacyl-CoA dehydrogenase / enoyl-CoA hydratase / 3-hydroxybutyryl-CoA epimerase: ABLL_1922.
Step 3: (S)-3-Hydroxyhexadecanoyl-CoA <=> 3-Oxopalmitoyl-CoA. (S)-3-Hydroxyhexadecanoyl-CoA + NAD+ <=> 3-Oxopalmitoyl-CoA + NADH + H+ (R04737, EC 1.1.1.35). Catalysed by 3-hydroxyacyl-CoA dehydrogenase / enoyl-CoA hydratase / 3-hydroxybutyryl-CoA epimerase: ABLL_1922.
Step 4: 3-Oxopalmitoyl-CoA <=> Tetradecanoyl-CoA + Acetyl-CoA. Tetradecanoyl-CoA + Acetyl-CoA <=> CoA + 3-Oxopalmitoyl-CoA (R03991, EC 2.3.1.16). Catalysed by acetyl-CoA acyltransferase: ABLL_1921.
Step 5: Tetradecanoyl-CoA => trans-Tetradec-2-enoyl-CoA. Tetradecanoyl-CoA + FAD <=> trans-Tetradec-2-enoyl-CoA + FADH2 (R03990, EC 1.3.99.-). Catalysed by acyl-CoA dehydrogenase: ABLL_1923.
Step 6: trans-Tetradec-2-enoyl-CoA <=> (S)-3-Hydroxytetradecanoyl-CoA. (S)-3-Hydroxytetradecanoyl-CoA <=> trans-Tetradec-2-enoyl-CoA + H2O (R04740, EC 4.2.1.17). Catalysed by 3-hydroxyacyl-CoA dehydrogenase / enoyl-CoA hydratase / 3-hydroxybutyryl-CoA epimerase: ABLL_1922.
Step 7: (S)-3-Hydroxytetradecanoyl-CoA <=> 3-Oxotetradecanoyl-CoA. (S)-3-Hydroxytetradecanoyl-CoA + NAD+ <=> 3-Oxotetradecanoyl-CoA + NADH (R04739, EC 1.1.1.35). Catalysed by 3-hydroxyacyl-CoA dehydrogenase / enoyl-CoA hydratase / 3-hydroxybutyryl-CoA epimerase: ABLL_1922.
Step 8: 3-Oxotetradecanoyl-CoA <=> Lauroyl-CoA + Acetyl-CoA. Lauroyl-CoA + Acetyl-CoA <=> CoA + 3-Oxotetradecanoyl-CoA (R03858, EC 2.3.1.16). Catalysed by acetyl-CoA acyltransferase: ABLL_1921.
Step 9: Lauroyl-CoA => 2-trans-Dodecenoyl-CoA. Lauroyl-CoA + FAD <=> 2-trans-Dodecenoyl-CoA + FADH2 (R03857, EC 1.3.99.-). Catalysed by acyl-CoA dehydrogenase: ABLL_1923.
Step 10: 2-trans-Dodecenoyl-CoA <=> (S)-3-Hydroxydodecanoyl-CoA. (S)-3-Hydroxydodecanoyl-CoA <=> 2-trans-Dodecenoyl-CoA + H2O (R04170, EC 4.2.1.17). Catalysed by 3-hydroxyacyl-CoA dehydrogenase / enoyl-CoA hydratase / 3-hydroxybutyryl-CoA epimerase: ABLL_1922.
Step 11: (S)-3-Hydroxydodecanoyl-CoA <=> 3-Oxododecanoyl-CoA. (S)-3-Hydroxydodecanoyl-CoA + NAD+ <=> 3-Oxododecanoyl-CoA + NADH + H+ (R04741, EC 1.1.1.35). Catalysed by 3-hydroxyacyl-CoA dehydrogenase / enoyl-CoA hydratase / 3-hydroxybutyryl-CoA epimerase: ABLL_1922.
Step 12: 3-Oxododecanoyl-CoA <=> Decanoyl-CoA + Acetyl-CoA. Decanoyl-CoA + Acetyl-CoA <=> CoA + 3-Oxododecanoyl-CoA (R04742, EC 2.3.1.16). Catalysed by acetyl-CoA acyltransferase: ABLL_1921.
Step 13: Decanoyl-CoA => trans-Dec-2-enoyl-CoA. Decanoyl-CoA + FAD <=> trans-Dec-2-enoyl-CoA + FADH2 (R04754, EC 1.3.99.-). Catalysed by acyl-CoA dehydrogenase: ABLL_1923.
Step 14: trans-Dec-2-enoyl-CoA <=> (S)-Hydroxydecanoyl-CoA. (S)-Hydroxydecanoyl-CoA <=> trans-Dec-2-enoyl-CoA + H2O (R04744, EC 4.2.1.17). Catalysed by 3-hydroxyacyl-CoA dehydrogenase / enoyl-CoA hydratase / 3-hydroxybutyryl-CoA epimerase: ABLL_1922.
Step 15: (S)-Hydroxydecanoyl-CoA <=> 3-Oxodecanoyl-CoA. Reaction R04743. No gene is listed for this step.
Step 16: 3-Oxodecanoyl-CoA <=> Octanoyl-CoA + Acetyl-CoA. Octanoyl-CoA + Acetyl-CoA <=> CoA + 3-Oxodecanoyl-CoA (R03778, EC 2.3.1.16). Catalysed by acetyl-CoA acyltransferase: ABLL_1921.
Step 17: Octanoyl-CoA => trans-Oct-2-enoyl-CoA. Octanoyl-CoA + FAD <=> trans-Oct-2-enoyl-CoA + FADH2 (R03777, EC 1.3.99.-). Catalysed by acyl-CoA dehydrogenase: ABLL_1923.
Step 18: trans-Oct-2-enoyl-CoA <=> (S)-3-Hydroxyoctanoyl-CoA. (S)-3-Hydroxyoctanoyl-CoA <=> trans-Oct-2-enoyl-CoA + H2O (R04746, EC 4.2.1.17). Catalysed by 3-hydroxyacyl-CoA dehydrogenase / enoyl-CoA hydratase / 3-hydroxybutyryl-CoA epimerase: ABLL_1922.
Step 19: (S)-3-Hydroxyoctanoyl-CoA <=> 3-Oxooctanoyl-CoA. (S)-3-Hydroxyoctanoyl-CoA + NAD+ <=> 3-Oxooctanoyl-CoA + NADH + H+ (R04745, EC 1.1.1.35). Catalysed by 3-hydroxyacyl-CoA dehydrogenase / enoyl-CoA hydratase / 3-hydroxybutyryl-CoA epimerase: ABLL_1922.
Step 20: 3-Oxooctanoyl-CoA <=> Hexanoyl-CoA + Acetyl-CoA. Hexanoyl-CoA + Acetyl-CoA <=> CoA + 3-Oxooctanoyl-CoA (R04747, EC 2.3.1.16). Catalysed by acetyl-CoA acyltransferase: ABLL_1921.
Step 21: Hexanoyl-CoA => trans-Hex-2-enoyl-CoA. Hexanoyl-CoA + FAD <=> trans-Hex-2-enoyl-CoA + FADH2 (R04751, EC 1.3.8.1, 1.3.99.-). Catalysed by butyryl-CoA dehydrogenase: ABLL_0107; acyl-CoA dehydrogenase: ABLL_1923.
Step 22: trans-Hex-2-enoyl-CoA <=> (S)-Hydroxyhexanoyl-CoA. (S)-Hydroxyhexanoyl-CoA <=> trans-Hex-2-enoyl-CoA + H2O (R04749, EC 4.2.1.17). Catalysed by 3-hydroxyacyl-CoA dehydrogenase / enoyl-CoA hydratase / 3-hydroxybutyryl-CoA epimerase: ABLL_1922.
Step 23: (S)-Hydroxyhexanoyl-CoA <=> 3-Oxohexanoyl-CoA. (S)-Hydroxyhexanoyl-CoA + NAD+ <=> 3-Oxohexanoyl-CoA + NADH + H+ (R04748, EC 1.1.1.35). Catalysed by 3-hydroxyacyl-CoA dehydrogenase / enoyl-CoA hydratase / 3-hydroxybutyryl-CoA epimerase: ABLL_1922.
Step 24: 3-Oxohexanoyl-CoA <=> Butanoyl-CoA + Acetyl-CoA. Acetyl-CoA + Butanoyl-CoA <=> CoA + 3-Oxohexanoyl-CoA (R01177, EC 2.3.1.16, 2.3.1.9). Catalysed by acetyl-CoA C-acetyltransferase: ABLL_0117, ABLL_1921.
Step 25: Butanoyl-CoA <=> Crotonoyl-CoA. Butanoyl-CoA + FAD <=> FADH2 + Crotonoyl-CoA (R01175, EC 1.3.8.1, 1.3.99.-). Catalysed by butyryl-CoA dehydrogenase: ABLL_0107; acyl-CoA dehydrogenase: ABLL_1923.
Step 26: Crotonoyl-CoA <=> (S)-3-Hydroxybutanoyl-CoA. (S)-3-Hydroxybutanoyl-CoA <=> Crotonoyl-CoA + H2O (R03026, EC 4.2.1.17). Catalysed by 3-hydroxyacyl-CoA dehydrogenase / enoyl-CoA hydratase / 3-hydroxybutyryl-CoA epimerase: ABLL_1922.
Step 27: (S)-3-Hydroxybutanoyl-CoA <=> Acetoacetyl-CoA. (S)-3-Hydroxybutanoyl-CoA + NAD+ <=> Acetoacetyl-CoA + NADH + H+ (R01975, EC 1.1.1.35). Catalysed by 3-hydroxyacyl-CoA dehydrogenase / enoyl-CoA hydratase / 3-hydroxybutyryl-CoA epimerase: ABLL_1922.
Step 28: Acetoacetyl-CoA <=> Acetyl-CoA. 2 Acetyl-CoA <=> CoA + Acetoacetyl-CoA (R00238, EC 2.3.1.16, 2.3.1.9). Catalysed by acetyl-CoA C-acetyltransferase: ABLL_0117, ABLL_1921.

[Reaction sequence 3 (genes listed for only part of it)]
Step 1: Acetyl-CoA => Malonyl-CoA. ATP + Acetyl-CoA + HCO3- <=> ADP + Orthophosphate + Malonyl-CoA (R00742, EC 6.4.1.2). Catalysed by acetyl-CoA carboxylase, biotin carboxylase subunit: ABLL_0128; acetyl-CoA carboxylase carboxyl transferase subunit alpha: ABLL_2539; acetyl-CoA carboxylase carboxyl transferase subunit beta: ABLL_0592; acetyl-CoA carboxylase biotin carboxyl carrier protein: ABLL_0127.
Step 2: Malonyl-CoA => Malonyl-[acyl-carrier protein]. Malonyl-CoA + Acyl-carrier protein <=> CoA + Malonyl-[acyl-carrier protein] (R01626, EC 2.3.1.39). Catalysed by [acyl-carrier-protein] S-malonyltransferase: ABLL_2062.
Step 3: From the substrate of step 1: Acetyl-CoA => Acetyl-[acyl-carrier protein]. Reaction R01624. No gene is listed for this step.
Step 4: Acetyl-[acyl-carrier protein] + Malonyl-[acyl-carrier protein] => Acetoacetyl-[acp]. Reaction R04355 (ABLL_2538), as in step 1 of reaction sequence 1.
Alternative to steps 3-4: Acetyl-CoA + Malonyl-[acyl-carrier protein] => Acetoacetyl-[acp]. Acetyl-CoA + Malonyl-[acyl-carrier protein] <=> Acetoacetyl-[acp] + CoA + CO2 (R10707, EC 2.3.1.180). Catalysed by 3-oxoacyl-[acyl-carrier-protein] synthase III: ABLL_0404.

[Further reactions]
Hexadecanoic acid => Palmitoyl-CoA. ATP + Hexadecanoic acid + CoA <=> AMP + Palmitoyl-CoA + Diphosphate (R01280, EC 6.2.1.3). Catalysed by long-chain-fatty-acid---CoA ligase: ABLL_1920.
Hexadecanoyl-[acp] => 3-Oxostearoyl-[acp]. Hexadecanoyl-[acp] + Malonyl-[acyl-carrier protein] <=> 3-Oxostearoyl-[acp] + Acyl-carrier protein + CO2 (R07762, EC 2.3.1.179). Catalysed by 3-oxoacyl-[acyl-carrier-protein] synthase II: ABLL_2538.
3-Oxostearoyl-[acp] => (3R)-3-Hydroxyoctadecanoyl-[acyl-carrier protein]. 3-Oxostearoyl-[acp] + NADPH + H+ <=> (3R)-3-Hydroxyoctadecanoyl-[acyl-carrier protein] + NADP+ (R07763, EC 1.1.1.100). Catalysed by 3-oxoacyl-[acyl-carrier protein] reductase: ABLL_2536.
(3R)-3-Hydroxyoctadecanoyl-[acyl-carrier protein] => (2E)-Octadecenoyl-[acp]. (3R)-3-Hydroxyoctadecanoyl-[acyl-carrier protein] <=> (2E)-Octadecenoyl-[acp] + H2O (R07764, EC 2.3.1.-, 4.2.1.-). Catalysed by 3-hydroxyacyl-[acyl-carrier-protein] dehydratase: ABLL_2729.
(2E)-Octadecenoyl-[acp] => Octadecanoyl-[acyl-carrier protein]. (2E)-Octadecenoyl-[acp] + NADH + H+ <=> Octadecanoyl-[acyl-carrier protein] + NAD+ (R07765, EC 1.3.1.9). Catalysed by enoyl-[acyl-carrier protein] reductase I: ABLL_2606.

This pathway is Fatty acid metabolism - Arcobacter sp. L.
KEGG pathway arc01212
Class: Pathway map

[Modules complete in this genome]
beta-Oxidation, acyl-CoA synthesis (M00086)
Fatty acid biosynthesis, initiation (M00082)
Fatty acid biosynthesis, elongation (M00083)
beta-Oxidation (M00087)
